Path2Models BMID000000141987: D-Glutamine and D-glutamate metabolism
Organism: Acinetobacter calcoaceticus (strain PHEA-2)
7 reactions and 22 genes.
The model assigns no subsystems; reactions are grouped by the KEGG pathway of their KEGG reaction, so a group may be only a fragment of its pathway. Arrows are two-way because the pipeline did not curate directions.

reaction | equation | compartment | EC | gene rule | PMID
L-Glutamine amidohydrolase | H2O + L-glutamine zwitterion <-> NH4(+) + L-glutamate | intracellular | 1.4.1.13, 1.4.7.1, 3.5.1.2, 3.5.1.38, 4.3.3.6, 6.3.5.4, 6.3.5.5 | glsA [BDGL_000240] or aspQ [BDGL_000847] or glnA [BDGL_001841] or MetaCyc_GH86_247_MONOMER or MetaCyc_GH86_1526_MONOMER or MetaCyc_GH86_2156_MONOMER or MetaCyc_GH86_2157_MONOMER or MetaCyc_GH86_2698_MONOMER or MetaCyc_GH86_2699_MONOMER | -
L-glutamate:NAD+ oxidoreductase (deaminating) | H2O + NAD(+) + L-glutamate <-> H(+) + NADH(2-) + NH4(+) + 2-oxoglutarate | intracellular | 1.4.1.2, 1.4.1.3, 1.4.1.4 | gdhA [BDGL_002598] or gdhA [BDGL_000309] or aspC [BDGL_001978] or gltD [BDGL_002652] or gltB [BDGL_002653] or MetaCyc_GH86_316_MONOMER or MetaCyc_GH86_2644_MONOMER | -
L-Glutamate:NADP+ oxidoreductase (deaminating) | H2O + NADP(+) + L-glutamate <-> H(+) + NH4(+) + 2-oxoglutarate + NADPH | intracellular | 1.4.1.13, 1.4.1.2, 1.4.1.3, 1.4.1.4 | gdhA [BDGL_002598] or gdhA [BDGL_000309] or aspC [BDGL_001978] or gltD [BDGL_002652] or gltB [BDGL_002653] or MetaCyc_GH86_316_MONOMER or MetaCyc_GH86_2644_MONOMER or MetaCyc_GH86_2698_MONOMER or MetaCyc_GH86_2699_MONOMER | -
D-Glutamine amidohydrolase | NH4(+) + D-glutamate <-> D-glutamine + H2O | intracellular | 3.5.1.2, 3.5.1.35, 3.5.1.38 | aspQ [BDGL_000847] or glsA [BDGL_000240] | -
glutamate racemase | L-glutamate <-> D-glutamate | intracellular | 5.1.1.3 | murI [BDGL_002868] or murI [BDGL_003289] or MetaCyc_GH86_2922_MONOMER or MetaCyc_GH86_3357_MONOMER | -
UDP-N-acetylmuramoyl-L-alanine:D-glutamate ligase(ADP-forming) | H(+) + ADP + phosphate + UDP-N-acetylmuramoyl-L-alanyl-D-glutamate(4-) <-> UDP-N-acetylmuramoyl-L-alaninate(3-) + ATP + D-glutamate | intracellular | 6.3.2.9 | murD [BDGL_003156] or MetaCyc_GH86_3216_MONOMER | -
UDP-N-acetylmuramate:L-alanine ligase (ADP-forming) | H(+) + UDP-N-acetylmuramoyl-L-alaninate(3-) + ADP + phosphate <-> ATP + L-alanine zwitterion + UDP-N-acetyl-alpha-D-muramate | intracellular | 6.3.2.8 | murC [BDGL_002802] or MetaCyc_GH86_2856_MONOMER | -

Genes: gdhA, aspC, gltD, gltB, MetaCyc_GH86_316_MONOMER, MetaCyc_GH86_2644_MONOMER, MetaCyc_GH86_2698_MONOMER, MetaCyc_GH86_2699_MONOMER, glsA, aspQ, glnA, MetaCyc_GH86_247_MONOMER, MetaCyc_GH86_1526_MONOMER, MetaCyc_GH86_2156_MONOMER, MetaCyc_GH86_2157_MONOMER, murC, MetaCyc_GH86_2856_MONOMER, murD, MetaCyc_GH86_3216_MONOMER, murI, MetaCyc_GH86_2922_MONOMER, MetaCyc_GH86_3357_MONOMER